One subsystem of L_lactis_3A (DriesClose/Validation-PaRMMoSaHN), a genome-scale metabolic model of an organism or community that the file does not name: 45 reactions and 6 genes.

1. Dodecanoyl-[acyl-carrier protein]:malonyl-CoA C-acyltransferase(decarboxylating, oxoacyl- and enoyl-reducing), EC 1.3.1.9
   H+ + NADH + (2E)-Dodecenoyl-[acp] -> NAD + Dodecanoyl-ACP  (cytosol)
   Genes: EABAIN_02770 or EABAIN_03965

2. dodecanoyl-[acyl-carrier-protein]:malonyl-[acyl-carrier-protein] C-acyltransferase (decarboxylating), EC 2.3.1.180
   H+ + Dodecanoyl-ACP + Malonyl-acyl-carrierprotein- -> CO2 + 3-oxotetradecanoyl-acp + ACP  (cytosol)
   Genes: EABAIN_03965 or EABAIN_04180 or EABAIN_04200

3. (3R)-3-Hydroxybutanoyl-[acyl-carrier-protein] hydro-lyase, EC 4.2.1.59, 4.2.1.58, 4.2.1.60, 4.2.1.61
   (R)-3-Hydroxybutanoyl-[acyl-carrier protein] -> H2O + But-2-enoyl-[acyl-carrier protein]  (cytosol)
   Genes: EABAIN_02765 or EABAIN_04210

4. Butyryl-[acyl-carrier protein]:malonyl-CoA C-acyltransferase(decarboxylating, oxoacyl- and enoyl-reducing), EC 1.3.1.9
   H+ + NADH + But-2-enoyl-[acyl-carrier protein] -> NAD + Butyryl-ACP  (cytosol)
   Genes: EABAIN_02770 or EABAIN_03965

5. butyryl-[acyl-carrier protein]:malonyl-[acyl-carrier-protein] C-acyltransferase (decarboxylating), EC 2.3.1.180
   H+ + Butyryl-ACP + Malonyl-acyl-carrierprotein- -> CO2 + 3-Oxohexanoyl-[acp] + ACP  (cytosol)
   Genes: EABAIN_03965 or EABAIN_04180 or EABAIN_04200

6. 3-hydroxyacyl-[acyl-carrier-protein] dehydratase (n-C4:0), EC 4.2.1.59, 4.2.1.58, 4.2.1.60, 4.2.1.61
   (R)-3-Hydroxyacyl-[acyl-carrier protein] <-> H2O + But-2-enoyl-[acyl-carrier protein]  (cytosol)
   Genes: EABAIN_02765 or EABAIN_04210

7. (3R)-3-Hydroxybutanoyl-[acyl-carrier-protein] hydro-lyase, EC 4.2.1.59, 4.2.1.58, 4.2.1.60, 4.2.1.61
   D-3-Hydroxyhexanoyl-[acp] <-> H2O + (2E)-Hexenoyl-[acp]  (cytosol)
   Genes: EABAIN_02765 or EABAIN_03965 or EABAIN_04210

8. Hexanoyl-[acyl-carrier protein]:malonyl-CoA C-acyltransferase(decarboxylating, oxoacyl- and enoyl-reducing), EC 1.3.1.9
   H+ + NADH + (2E)-Hexenoyl-[acp] -> NAD + Hexanoyl-ACP  (cytosol)
   Genes: EABAIN_02770 or EABAIN_03965

9. hexanoyl-[acyl-carrier protein]:malonyl-[acyl-carrier-protein] C-acyltransferase (decarboxylating), EC 2.3.1.180
   H+ + Hexanoyl-ACP + Malonyl-acyl-carrierprotein- -> CO2 + 3-oxooctanoyl-acp + ACP  (cytosol)
   Genes: EABAIN_03965 or EABAIN_04180 or EABAIN_04200

10. (3R)-3-Hydroxypalmitoyl-[acyl-carrier-protein] hydro-lyase, EC 4.2.1.59, 4.2.1.58, 4.2.1.60, 4.2.1.61
   R-3-hydroxypalmitoyl-acyl-carrierprotein- <-> H2O + (2E)-Hexadecenoyl-[acp]  (cytosol)
   Genes: EABAIN_02765 or EABAIN_03965 or EABAIN_04210

11. Hexadecanoyl-[acyl-carrier protein]:malonyl-CoA C-acyltransferase(decarboxylating, oxoacyl- and enoyl-reducing), EC 1.3.1.9
   H+ + NADH + (2E)-Hexadecenoyl-[acp] -> NAD + hexadecanoyl-acp  (cytosol)
   Genes: EABAIN_02770 or EABAIN_03965

12. trans hexadecenoyl-[acp] reductase, EC 1.3.1.9
   H+ + NADH + (2E)-Hexadecenoyl-[acp] -> NAD + Palmitoyl-ACP  (cytosol)
   Genes: EABAIN_02770

13. 3-oxoacyl-[acyl-carrier-protein] synthase (n-C18:0), EC 2.3.1.179, 2.3.1.41
   H+ + Malonyl-acyl-carrierprotein- + Palmitoyl-ACP -> CO2 + ACP + 3-Oxooctadecanoyl-[acyl-carrier protein]  (cytosol)
   Genes: EABAIN_04200

14. (3R)-3-Hydroxybutanoyl-[acyl-carrier-protein] hydro-lyase, EC 4.2.1.59, 4.2.1.58, 4.2.1.60, 4.2.1.61
   (R)-3-Hydroxydecanoyl-[acyl-carrier protein] <-> H2O + (2E)-Decenoyl-[acp]  (cytosol)
   Genes: EABAIN_02765 or EABAIN_03965 or EABAIN_04210

15. Decanoyl-[acyl-carrier protein]:malonyl-CoA C-acyltransferase(decarboxylating, oxoacyl- and enoyl-reducing), EC 1.3.1.9
   H+ + NADH + (2E)-Decenoyl-[acp] -> NAD + Decanoyl-ACP  (cytosol)
   Genes: EABAIN_02770 or EABAIN_03965

16. Decanoyl-[acyl-carrier protein]:malonyl-[acyl-carrier-protein] C-acyltransferase (decarboxylating), EC 2.3.1.180
   H+ + Decanoyl-ACP + Malonyl-acyl-carrierprotein- -> CO2 + 3-oxododecanoyl-acp + ACP  (cytosol)
   Genes: EABAIN_03965 or EABAIN_04180 or EABAIN_04200

17. (3R)-3-Hydroxybutanoyl-[acyl-carrier-protein] hydro-lyase, EC 4.2.1.59, 4.2.1.58, 4.2.1.60, 4.2.1.61
   (R)-3-Hydroxyoctanoyl-[acyl-carrier protein] -> H2O + (2E)-Octenoyl-[acp]  (cytosol)
   Genes: EABAIN_02765 or EABAIN_03965 or EABAIN_04210

18. Octanoyl-[acyl-carrier protein]:malonyl-CoA C-acyltransferase(decarboxylating, oxoacyl- and enoyl-reducing), EC 1.3.1.9
   H+ + NADH + (2E)-Octenoyl-[acp] -> NAD + Octanoyl-ACP  (cytosol)
   Genes: EABAIN_02770 or EABAIN_03965

19. Octanoyl-[acyl-carrier protein]:malonyl-[acyl-carrier-protein] C-acyltransferase (decarboxylating), EC 2.3.1.180
   H+ + Octanoyl-ACP + Malonyl-acyl-carrierprotein- -> CO2 + 3-oxodecanoyl-acp + ACP  (cytosol)
   Genes: EABAIN_03965 or EABAIN_04180 or EABAIN_04200

20. (3R)-3-Hydroxypalmitoyl-[acyl-carrier-protein] hydro-lyase, EC 4.2.1.59, 4.2.1.58, 4.2.1.60, 4.2.1.61
   HMA <-> H2O + (2E)-Tetradecenoyl-[acp]  (cytosol)
   Genes: EABAIN_02765 or EABAIN_03965 or EABAIN_04210

21. Tetradecanoyl-[acyl-carrier protein]:malonyl-CoA C-acyltransferase(decarboxylating, oxoacyl- and enoyl-reducing), EC 1.3.1.9
   H+ + NADH + (2E)-Tetradecenoyl-[acp] -> NAD + Myristoyl-ACP  (cytosol)
   Genes: EABAIN_02770 or EABAIN_03965

22. Tetradecanoyl-[acyl-carrier protein]:malonyl-[acyl-carrier-protein] C-acyltransferase (decarboxylating), EC 2.3.1.180
   H+ + Myristoyl-ACP + Malonyl-acyl-carrierprotein- -> CO2 + 3-oxohexadecanoyl-acp + ACP  (cytosol)
   Genes: EABAIN_03965 or EABAIN_04180 or EABAIN_04200

23. acyl-[acyl-carrier-protein]:NAD+ oxidoreductase, EC 1.3.1.9
   H+ + NADH + trans-2,3-Dehydroacyl-[acyl-carrier protein] -> NAD + Acyl-[acyl-carrier protein]  (cytosol)
   Genes: EABAIN_02770

24. (3R)-3-Hydroxypalmitoyl-[acyl-carrier protein] hydro-lyase, EC 4.2.1.59, 4.2.1.58, 4.2.1.60, 4.2.1.61
   R-3-hydroxypalmitoyl-acyl-carrierprotein- <-> H2O + 2-Hexadecenoyl-[acyl-carrier protein]  (cytosol)
   Genes: EABAIN_02765 or EABAIN_04210

25. rxn07579, EC 1.3.1.9
   H+ + NADH + (2E)-Octadecenoyl-[acp] -> NAD + Stearoyl-[acyl-carrier protein]  (cytosol)
   Genes: EABAIN_02770

26. 3-hydroxyacyl-[acyl-carrier-protein] dehydratase (n-C12:1), EC 4.2.1.59, 4.2.1.58, 4.2.1.60, 4.2.1.61
   (R)-3-hydroxy-cis-dodec-5-enoyl-[acyl-carrier protein] -> H2O + trans-3-cis-5-dodecenoyl-[acyl-carrier protein]  (cytosol)
   Genes: EABAIN_02765 or EABAIN_04210

27. enoyl-[acyl-carrier-protein] reductase (NADH) (n-C12:1), EC 1.3.1.9
   H+ + NADH + trans-3-cis-5-dodecenoyl-[acyl-carrier protein] <-> NAD + cis-dodec-5-enoyl-[acyl-carrier protein]  (cytosol)
   Genes: EABAIN_02770

28. 3-oxoacyl-[acyl-carrier-protein] synthase (n-C14:1), EC 2.3.1.179, 2.3.1.41
   H+ + Malonyl-acyl-carrierprotein- + cis-dodec-5-enoyl-[acyl-carrier protein] -> CO2 + ACP + 3-oxo-cis-myristol-7-eoyl-[acyl-carrier protein]  (cytosol)
   Genes: EABAIN_04200

29. 3-hydroxyacyl-[acyl-carrier-protein] dehydratase (n-C14:1), EC 4.2.1.59, 4.2.1.58, 4.2.1.60, 4.2.1.61
   (R)-3-hydroxy-cis-myristol-7-eoyl-[acyl-carrier protein] -> H2O + trans-3-cis-7-myristoleoyl-[acyl-carrier protein]  (cytosol)
   Genes: EABAIN_02765 or EABAIN_04210

30. enoyl-[acyl-carrier-protein] reductase (NADH) (n-C14:1), EC 1.3.1.9
   H+ + NADH + trans-3-cis-7-myristoleoyl-[acyl-carrier protein] <-> NAD + Tetradecenoyl-ACP  (cytosol)
   Genes: EABAIN_02770

31. 3-oxoacyl-[acyl-carrier-protein] synthase (n-C16:1), EC 2.3.1.179, 2.3.1.41
   H+ + Malonyl-acyl-carrierprotein- + Tetradecenoyl-ACP -> CO2 + ACP + 3-oxo-cis-palm-9-eoyl-[acyl-carrier protein]  (cytosol)
   Genes: EABAIN_04200

32. 3-hydroxyacyl-[acyl-carrier-protein] dehydratase (n-C16:1), EC 4.2.1.59, 4.2.1.58, 4.2.1.60, 4.2.1.61
   (R)-3-hydroxy-cis-palm-9-eoyl-[acyl-carrier protein] -> H2O + trans-3-cis-9-palmitoleoyl-[acyl-carrier protein]  (cytosol)
   Genes: EABAIN_02765 or EABAIN_04210

33. enoyl-[acyl-carrier-protein] reductase (NADH) (n-C16:1), EC 1.3.1.9
   H+ + NADH + trans-3-cis-9-palmitoleoyl-[acyl-carrier protein] <-> NAD + Hexadecenoyl-ACP  (cytosol)
   Genes: EABAIN_02770

34. 3-oxoacyl-[acyl-carrier-protein] synthase (n-C18:1), EC 2.3.1.179, 2.3.1.41
   H+ + Malonyl-acyl-carrierprotein- + Hexadecenoyl-ACP -> CO2 + ACP + 3-oxo-cis-vacc-11-enoyl-[acyl-carrier protein]  (cytosol)
   Genes: EABAIN_04200

35. 3-hydroxyacyl-[acyl-carrier-protein] dehydratase (n-C18:0), EC 4.2.1.59, 4.2.1.58, 4.2.1.60, 4.2.1.61
   R-3-Hydroxyoctadecanoyl-acyl-carrierprotein- -> H2O + trans-octadec-2-enoyl-[acyl-carrier protein]  (cytosol)
   Genes: EABAIN_02765 or EABAIN_04210

36. 3-hydroxyacyl-[acyl-carrier-protein] dehydratase (n-C18:1), EC 4.2.1.59, 4.2.1.58, 4.2.1.60, 4.2.1.61
   (R)-3-hydroxy-cis-vacc-11-enoyl-[acyl-carrier protein] -> H2O + trans-3-cis-11-vacceoyl-[acyl-carrier protein]  (cytosol)
   Genes: EABAIN_02765 or EABAIN_04210

37. enoyl-[acyl-carrier-protein] reductase (NADH) (n-C18:1), EC 1.3.1.9
   H+ + NADH + trans-3-cis-11-vacceoyl-[acyl-carrier protein] <-> NAD + Octadecenoyl-ACP  (cytosol)
   Genes: EABAIN_02770

38. 3-oxoacyl-[acyl-carrier-protein] synthase (n-C12:1), EC 2.3.1.179, 2.3.1.41
   H+ + Malonyl-acyl-carrierprotein- + cis-dec-3-enoyl-[acyl-carrier protein] -> CO2 + ACP + 3-oxo-cis-dodec-5-enoyl-[acyl-carrier protein]  (cytosol)
   Genes: EABAIN_04200

39. b-ketoacyl synthetase (Iso-C14:0), EC 2.3.1.179, 2.3.1.41
   12 H+ + 8 NADPH + 4 Malonyl-acyl-carrierprotein- + Iso-C6:0 ACP -> 4 H2O + 4 CO2 + 8 NADP + 4 ACP + Iso-C14:0 ACP  (cytosol)
   Genes: EABAIN_04200

40. b-ketoacyl synthetase (Iso-C15:0), EC 2.3.1.179, 2.3.1.41
   12 H+ + 8 NADPH + 4 Malonyl-acyl-carrierprotein- + Iso-C7:0 ACP -> 4 H2O + 4 CO2 + 8 NADP + 4 ACP + iso-C15:0 ACP  (cytosol)
   Genes: EABAIN_04200

41. b-ketoacyl synthetase (C15:0), EC 2.3.1.179, 2.3.1.41
   15 H+ + 10 NADPH + 5 Malonyl-acyl-carrierprotein- + Fatty Acid (n-C5:0 ACP) -> 5 H2O + 5 CO2 + 10 NADP + 5 ACP + pentadecanoyl-ACP (n-C15:0ACP)  (cytosol)
   Genes: EABAIN_04200

42. b-ketoacyl synthetase (Iso-C16:0), EC 2.3.1.179, 2.3.1.41
   15 H+ + 10 NADPH + 5 Malonyl-acyl-carrierprotein- + Iso-C6:0 ACP -> 5 H2O + 5 CO2 + 10 NADP + 5 ACP + Iso-C16:0 ACP  (cytosol)
   Genes: EABAIN_04200

43. b-ketoacyl synthetase (C17:0), EC 2.3.1.179, 2.3.1.41
   18 H+ + 12 NADPH + 6 Malonyl-acyl-carrierprotein- + Fatty Acid (n-C5:0 ACP) -> 6 H2O + 6 CO2 + 12 NADP + 6 ACP + heptadecanoyl-ACP (n-C17:0ACP)  (cytosol)
   Genes: EABAIN_04200

44. MALONYL-ACPDECARBOX-RXN, EC 2.3.1.179, 2.3.1.41
   H+ + Malonyl-acyl-carrierprotein- -> CO2 + Acetyl-ACP  (cytosol)
   Genes: EABAIN_04200

45. Acyl-[acyl-carrier-protein]:malonyl-[acyl-carrier-protein] C-acyltransferase (decarboxylating), EC 2.3.1.180
   H+ + Malonyl-acyl-carrierprotein- + Acetyl-ACP -> CO2 + Acetoacetyl-ACP + ACP  (cytosol)
   Genes: EABAIN_03965 or EABAIN_04180 or EABAIN_04200

Subsystem: oleate biosynthesis IV (anaerobic)